One subsystem of Halomonas_elongata_Model (EnuhBlaise/Halomonas-elongata-Genome-Scale-Model), a genome-scale metabolic model of Halomonas elongata: 31 reactions and 23 genes.
The model file names no subsystems; reactions are grouped by the subsystem or pathway that their identifiers have in BiGG, VMH, KEGG or MetaCyc, so a group may be only a fragment of its pathway.

reaction | equation | compartment | EC | gene rule | PMID
D-alanine-D-alanine dipeptidase | D-Alanyl-D-alanine + H2O -> 2 D-Alanine | cytosol | 3.4.13.22 | fig_6666666_879901_peg_3091 | -
L-alanyl-gamma-glutamate epimerase | L-alanine-D-glutamate <-> L-alanine-L-glutamate | cytosol | 5.1.1.20 | - | -
L-alanyl-gamma-L-glutamate peptidase | L-alanine-L-glutamate + H2O -> L-Alanine + L-Glutamate | cytosol | 3.4.13.18 | fig_6666666_879901_peg_3317 | -
Murein D,D-endopeptidase (murein5px4p) (periplasm) | H2O + Two disacharide linked murein units, pentapeptide crosslinked tetrapeptide (A2pm->D-ala) (middle of chain) -> Two linked disacharide pentapeptide and tetrapeptide murein units (uncrosslinked, middle of chain) | periplasm | - | fig_6666666_879901_peg_3298 | -
Murein D,D-endopeptidase (murein4px4px4p) (periplasm) | H2O + Three disacharide linked murein units (tetrapeptide crosslinked tetrapeptide (A2pm->D-ala) & tetrapeptide corsslinked tetrapeptide (A2pm->D-ala)) (middle of chain) -> Three disacharide linked murein units (tetrapeptide crosslinked tetrapeptide (A2pm->D-ala), one uncrosslinked tetrapaptide) (middle of chain) | periplasm | - | fig_6666666_879901_peg_3298 | -
Murein lytic transglycosylase (murein4px4p4p) (periplasm) | Three disacharide linked murein units (tetrapeptide crosslinked tetrapeptide (A2pm->D-ala), one uncrosslinked tetrapaptide) (middle of chain) -> N-Acetyl-D-glucosamine(anhydrous)N-Acetylmuramyl-tetrapeptide + Two disacharide linked murein units, tetrapeptide corsslinked tetrapeptide (A2pm->D-ala) (middle of chain) | periplasm | - | fig_6666666_879901_peg_131 or fig_6666666_879901_peg_2526 or fig_6666666_879901_peg_262 or fig_6666666_879901_peg_3883 or fig_6666666_879901_peg_467 | -
N-Acetyl-D-glucosamine(anhydrous)N-Acetylmuramyl-tetrapeptide amidase (periplasm) | N-Acetyl-D-glucosamine(anhydrous)N-Acetylmuramyl-tetrapeptide + H2O -> L-alanine-D-glutamate-meso-2,6-diaminoheptanedioate-D-alanine + N-Acetyl-D-glucosamine(anhydrous)N-Acetylmuramic acid | periplasm | - | fig_6666666_879901_peg_1999 | -
Tetrapeptide (LalaDgluMdapDala) transport via ABC system (periplasm) | ATP [cytosol] + H2O [cytosol] + L-alanine-D-glutamate-meso-2,6-diaminoheptanedioate-D-alanine [periplasm] -> L-alanine-D-glutamate-meso-2,6-diaminoheptanedioate-D-alanine [cytosol] + ADP [cytosol] + H+ [cytosol] + Phosphate [cytosol] | several | - | (fig_6666666_879901_peg_193 and fig_6666666_879901_peg_2265 and fig_6666666_879901_peg_2266) or (fig_6666666_879901_peg_193 and fig_6666666_879901_peg_2265 and fig_6666666_879901_peg_2266 and fig_6666666_879901_peg_2268) | -
UDP-N-acetylmuramate:L-alanyl-gamma-D-glutamyl-meso-diaminopimelate-D-alanine ligase | L-alanine-D-glutamate-meso-2,6-diaminoheptanedioate-D-alanine + ATP + UDP-N-acetylmuramate -> ADP + H+ + Phosphate + UDP-N-acetylmuramoyl-L-alanyl-D-gamma-glutamyl-meso-2,6-diaminopimelate-D-alanine | cytosol | - | fig_6666666_879901_peg_2341 | -
UDP-N-acetylmuramoyl-L-alanyl-D-gamma-glutamyl-meso-2,6-diaminopimelate-D-alanine L,D-carboxypeptidase | H2O + UDP-N-acetylmuramoyl-L-alanyl-D-gamma-glutamyl-meso-2,6-diaminopimelate-D-alanine -> D-Alanine + UDP-N-acetylmuramoyl-L-alanyl-D-gamma-glutamyl-meso-2,6-diaminopimelate | cytosol | - | - | -
GlcNAc-anhMurNAc transport in via proton symport (periplasm) | N-Acetyl-D-glucosamine(anhydrous)N-Acetylmuramic acid [periplasm] + H+ [periplasm] -> N-Acetyl-D-glucosamine(anhydrous)N-Acetylmuramic acid [cytosol] + H+ [cytosol] | several | - | fig_6666666_879901_peg_1665 | -
N-Acetyl-D-glucosamine(anhydrous)N-Acetylmuramyl beta -1,4-N-acetylglucosaminidase | N-Acetyl-D-glucosamine(anhydrous)N-Acetylmuramic acid + H2O -> N-Acetyl-D-glucosamine + 1,6-anhydrous-N-Acetylmuramate | cytosol | - | fig_6666666_879901_peg_275 | -
N-acetylglucosamine kinase | N-Acetyl-D-glucosamine + ATP -> N-Acetyl-D-glucosamine 6-phosphate + ADP + H+ | cytosol | 2.7.1.59 | - | -
1,6-anhydrous-N-Acetylmuramate kinase | 1,6-anhydrous-N-Acetylmuramate + ATP + H2O -> N-acetylmuramate 6-phosphate + ADP + H+ | cytosol | - | fig_6666666_879901_peg_3183 | -
GlcNAc-anhMurNAc tetrapeptide transport in via proton symport (periplasm) | N-Acetyl-D-glucosamine(anhydrous)N-Acetylmuramyl-tetrapeptide [periplasm] + H+ [periplasm] -> N-Acetyl-D-glucosamine(anhydrous)N-Acetylmuramyl-tetrapeptide [cytosol] + H+ [cytosol] | several | - | fig_6666666_879901_peg_1665 | -
N-Acetyl-D-glucosamine(anhydrous)N-Acetylmuramyl-tetrapeptide amidase | N-Acetyl-D-glucosamine(anhydrous)N-Acetylmuramyl-tetrapeptide + H2O -> L-alanine-D-glutamate-meso-2,6-diaminoheptanedioate-D-alanine + N-Acetyl-D-glucosamine(anhydrous)N-Acetylmuramic acid | cytosol | - | fig_6666666_879901_peg_2772 | -
N-Acetyl-D-glucosamine(anhydrous)N-Acetylmuramyl-tetrapeptide beta -1,4-N-acetylglucosaminidase | N-Acetyl-D-glucosamine(anhydrous)N-Acetylmuramyl-tetrapeptide + H2O -> N-Acetyl-D-glucosamine + 1,6-anhydrous-N-Acetylmuramyl-tetrapeptide | cytosol | - | fig_6666666_879901_peg_275 | -
Anhydrous-N-Acetylmuramyl-tetrapeptide amidase | 1,6-anhydrous-N-Acetylmuramyl-tetrapeptide + H2O -> L-alanine-D-glutamate-meso-2,6-diaminoheptanedioate-D-alanine + 1,6-anhydrous-N-Acetylmuramate | cytosol | - | fig_6666666_879901_peg_2772 | -
Murein D,D-endopeptidase (murein4px4p) (periplasm) | H2O + Two disacharide linked murein units, tetrapeptide corsslinked tetrapeptide (A2pm->D-ala) (middle of chain) -> Two linked disacharide tetrapeptide murein units (uncrosslinked, middle of chain) | periplasm | - | fig_6666666_879901_peg_3298 | -
Murein lytic transglycosylase (murein4p4p) (periplasm) | Two linked disacharide tetrapeptide murein units (uncrosslinked, middle of chain) -> 2 N-Acetyl-D-glucosamine(anhydrous)N-Acetylmuramyl-tetrapeptide | periplasm | - | fig_6666666_879901_peg_131 or fig_6666666_879901_peg_2526 or fig_6666666_879901_peg_262 or fig_6666666_879901_peg_3883 or fig_6666666_879901_peg_467 | -
Murein L,D-endopeptidase (murein3px3p) (periplasm) | H2O + Two disacharide linked murein units, tripeptide crosslinked tripeptide (A2pm->A2pm) (middle of chain) -> Two linked disacharide tripeptide murein units (uncrosslinked, middle of chain) | periplasm | - | fig_6666666_879901_peg_1502 or fig_6666666_879901_peg_1970 or fig_6666666_879901_peg_2158 or fig_6666666_879901_peg_3246 or fig_6666666_879901_peg_741 | -
Murein lytic transglycosylase (murein3p3p) (periplasm) | Two linked disacharide tripeptide murein units (uncrosslinked, middle of chain) -> 2 N-Acetyl-D-glucosamine(anhydrous)N-Acetylmuramyl-tripeptide | periplasm | - | fig_6666666_879901_peg_131 or fig_6666666_879901_peg_2526 or fig_6666666_879901_peg_262 or fig_6666666_879901_peg_3883 or fig_6666666_879901_peg_467 | -
N-Acetyl-D-glucosamine(anhydrous)N-Acetylmuramyl-tripeptide amidase (periplasm) | N-Acetyl-D-glucosamine(anhydrous)N-Acetylmuramyl-tripeptide + H2O -> L-alanine-D-glutamate-meso-2,6-diaminoheptanedioate + N-Acetyl-D-glucosamine(anhydrous)N-Acetylmuramic acid | periplasm | - | fig_6666666_879901_peg_1999 | -
Tripeptide (LalaDgluMdap) transport via ABC system (periplasm) | ATP [cytosol] + H2O [cytosol] + L-alanine-D-glutamate-meso-2,6-diaminoheptanedioate [periplasm] -> L-alanine-D-glutamate-meso-2,6-diaminoheptanedioate [cytosol] + ADP [cytosol] + H+ [cytosol] + Phosphate [cytosol] | several | - | (fig_6666666_879901_peg_193 and fig_6666666_879901_peg_2265 and fig_6666666_879901_peg_2266) or (fig_6666666_879901_peg_193 and fig_6666666_879901_peg_2265 and fig_6666666_879901_peg_2266 and fig_6666666_879901_peg_2268) | -
UDP-N-acetylmuramate:L-alanyl-gamma-D-glutamyl-meso-diaminopimelate ligase | L-alanine-D-glutamate-meso-2,6-diaminoheptanedioate + ATP + UDP-N-acetylmuramate -> ADP + H+ + Phosphate + UDP-N-acetylmuramoyl-L-alanyl-D-gamma-glutamyl-meso-2,6-diaminopimelate | cytosol | - | fig_6666666_879901_peg_2341 | -
GlcNAc-anhMurNAc tripeptide transport in via proton symport (periplasm) | N-Acetyl-D-glucosamine(anhydrous)N-Acetylmuramyl-tripeptide [periplasm] + H+ [periplasm] -> N-Acetyl-D-glucosamine(anhydrous)N-Acetylmuramyl-tripeptide [cytosol] + H+ [cytosol] | several | - | fig_6666666_879901_peg_1665 | -
N-Acetyl-D-glucosamine(anhydrous)N-Acetylmuramyl-tripeptide amidase | N-Acetyl-D-glucosamine(anhydrous)N-Acetylmuramyl-tripeptide + H2O -> L-alanine-D-glutamate-meso-2,6-diaminoheptanedioate + N-Acetyl-D-glucosamine(anhydrous)N-Acetylmuramic acid | cytosol | - | fig_6666666_879901_peg_2772 | -
N-Acetyl-D-glucosamine(anhydrous)N-Acetylmuramyl-tripeptide beta -1,4-N-acetylglucosaminidase | N-Acetyl-D-glucosamine(anhydrous)N-Acetylmuramyl-tripeptide + H2O -> N-Acetyl-D-glucosamine + 1,6-anhydrous-N-Acetylmuramyl-tripeptide | cytosol | - | fig_6666666_879901_peg_275 | -
Anhydrous-N-Acetylmuramyl-tripeptide amidase | 1,6-anhydrous-N-Acetylmuramyl-tripeptide + H2O -> L-alanine-D-glutamate-meso-2,6-diaminoheptanedioate + 1,6-anhydrous-N-Acetylmuramate | cytosol | - | fig_6666666_879901_peg_2772 | -
Murein L,D-endopeptidase (murein5px3p) (periplasm) | H2O + Two disacharide linked murein units, pentapeptide corsslinked tripeptide (A2pm->A2pm) (middle of chain) -> Two linked disacharide pentapeptide and tripeptide murein units (uncrosslinked, middle of chain) | periplasm | - | fig_6666666_879901_peg_1502 or fig_6666666_879901_peg_1970 or fig_6666666_879901_peg_2158 or fig_6666666_879901_peg_3246 or fig_6666666_879901_peg_741 | -
Murein lytic transglycosylase (murein4p3p) (periplasm) | Two linked disacharide tetrapeptide and tripeptide murein units (uncrosslinked, middle of chain) -> N-Acetyl-D-glucosamine(anhydrous)N-Acetylmuramyl-tripeptide + N-Acetyl-D-glucosamine(anhydrous)N-Acetylmuramyl-tetrapeptide | periplasm | - | fig_6666666_879901_peg_131 or fig_6666666_879901_peg_2526 or fig_6666666_879901_peg_262 or fig_6666666_879901_peg_3883 or fig_6666666_879901_peg_467 | -

Genes: fig_6666666_879901_peg_193, fig_6666666_879901_peg_2265, fig_6666666_879901_peg_2266, fig_6666666_879901_peg_2268, fig_6666666_879901_peg_2772, fig_6666666_879901_peg_1999, fig_6666666_879901_peg_275, fig_6666666_879901_peg_1665, fig_6666666_879901_peg_3091, fig_6666666_879901_peg_3183, fig_6666666_879901_peg_3317, fig_6666666_879901_peg_3298, fig_6666666_879901_peg_1502, fig_6666666_879901_peg_1970, fig_6666666_879901_peg_2158, fig_6666666_879901_peg_3246, fig_6666666_879901_peg_741, fig_6666666_879901_peg_131, fig_6666666_879901_peg_2526, fig_6666666_879901_peg_262, fig_6666666_879901_peg_3883, fig_6666666_879901_peg_467, fig_6666666_879901_peg_2341

Subsystem: Murein Recycling